Butanoate metabolism in an organism or community that the file does not name
Subsystem of azospira_genomic (mishakula-group/community_sampling), a genome-scale metabolic model of an organism or community that the file does not name. It holds 12 reactions and 33 genes.
The model file names no subsystems; reactions are grouped by the subsystem or pathway that their identifiers have in BiGG, VMH, KEGG or MetaCyc, so a group may be only a fragment of its pathway.

- 0.01 agri_rxn00989_agri_c0_agri_c upper bound [fraction_reaction] + H2O0 [agri_c] + Acetoacetyl-CoA0 [agri_c] -> Acetoacetate0 [agri_c] + H+0 [agri_c] + CoA0 [agri_c]. Acetoacetyl-CoA hydrolase (EC 3.1.2.11), encoded by (agri_NZ_CP026363_1_1345540_1344893 or agri_NZ_CP026363_1_3685510_3684881 or agri_NZ_CP026363_1_3786245_3785619) and agri_NZ_CP026363_1_3786943_3786269.
- (R)-3-Hydroxybutanoate0 [agri_c] + 0.01 agri_rxn00992_agri_c0_agri_c upper bound [fraction_reaction] + NAD0 [agri_c] <-> 0.01 agri_rxn00992_agri_c0_agri_c lower bound [fraction_reaction] + H+0 [agri_c] + NADH0 [agri_c] + Acetoacetate0 [agri_c]. (R)-3-Hydroxybutanoate:NAD+ oxidoreductase (EC 1.1.1.30), encoded by agri_NZ_CP026363_1_159124_158360.
- 0.01 agri_rxn01452_agri_c0_agri_c lower bound [fraction_reaction] + H+0 [agri_c] + NADPH0 [agri_c] + Acetoacetyl-CoA0 [agri_c] -> NADP0 [agri_c] + (S)-3-Hydroxybutyryl-CoA0 [agri_c]. (S)-3-Hydroxybutanoyl-CoA:NADP+ oxidoreductase (EC 1.1.1.157), encoded by agri_NZ_CP026363_1_1293933_1294778 or agri_NZ_CP026363_1_958901_959743.
- 0.01 agri_rxn16140_agri_c0_agri_c upper bound [fraction_reaction] + H+0 [agri_c] + NADPH0 [agri_c] + Succinyl-CoA0 [agri_c] <-> 0.01 agri_rxn16140_agri_c0_agri_c lower bound [fraction_reaction] + NADP0 [agri_c] + CoA0 [agri_c] + 4-Oxobutanoate0 [agri_c]. succinate-semialdehyde:NADP+ oxidoreductase (CoA-acylating) (EC 1.2.1.76), encoded by agri_NZ_CP026363_1_5118717_5117392 or agri_NZ_CP026363_1_852879_854189.
- Butyrate0 [agri_c] + 0.01 agri_rxn00873_agri_c0_agri_c upper bound [fraction_reaction] + ATP0 [agri_c] + CoA0 [agri_c] -> PPi0 [agri_c] + H+0 [agri_c] + AMP0 [agri_c] + Butyryl-CoA0 [agri_c]. Butanoate:CoA ligase (AMP-forming) (EC 6.2.1.2, 6.2.1.3), encoded by agri_NZ_CP026363_1_2911212_2912675 or agri_NZ_CP026363_1_3367110_3365542 or agri_NZ_CP026363_1_3782193_3780637 or agri_NZ_CP026363_1_4190203_4188572 or agri_NZ_CP026363_1_4273794_4272280.
- 0.01 agri_rxn00875_agri_c0_agri_c upper bound [fraction_reaction] + Acetate0 [agri_c] + Butyryl-CoA0 [agri_c] <-> 0.01 agri_rxn00875_agri_c0_agri_c lower bound [fraction_reaction] + Acetyl-CoA0 [agri_c] + Butyrate0 [agri_c]. Butanoyl-CoA:acetate CoA-transferase (EC 2.8.3.1, 2.8.3.8), encoded by agri_NZ_CP026363_1_1345534_1344905 and (agri_NZ_CP026363_1_1346274_1345585 or agri_NZ_CP026363_1_3786943_3786269).
- 0.01 agri_rxn01236_agri_c0_agri_c upper bound [fraction_reaction] + ATP0 [agri_c] + Butyrate0 [agri_c] <-> Butanoylphosphate0 [agri_c] + 0.01 agri_rxn01236_agri_c0_agri_c lower bound [fraction_reaction] + ADP0 [agri_c]. ATP:butanoate 1-phosphotransferase (EC 2.7.2.7, 2.7.2.1, 2.7.2.15, 2.7.2.14), no gene assigned.
- BDOH0 [agri_c] + 0.01 agri_rxn02112_agri_c0_agri_c upper bound [fraction_reaction] + NAD0 [agri_c] <-> ACTN0 [agri_c] + 0.01 agri_rxn02112_agri_c0_agri_c lower bound [fraction_reaction] + H+0 [agri_c] + NADH0 [agri_c]. (R,R)-Butane-2,3-diol:NAD+ oxidoreductase (EC 1.1.1.4, 1.1.1.74), encoded by agri_NZ_CP026363_1_208616_209662.
- (R)-Acetoin0 [agri_c] + 0.01 agri_rxn15373_agri_c0_agri_c upper bound [fraction_reaction] + NAD0 [agri_c] <-> DTYL0 [agri_c] + 0.01 agri_rxn15373_agri_c0_agri_c lower bound [fraction_reaction] + H+0 [agri_c] + NADH0 [agri_c]. (R)-Acetoin:NAD+ oxidoreductase (EC 1.1.1.303), encoded by (agri_NZ_CP026363_1_2778345_2779310 or agri_NZ_CP026363_1_2973307_2974245 or agri_NZ_CP026363_1_3526001_3525021 or agri_NZ_CP026363_1_658514_659485) and agri_NZ_CP026363_1_657500_658492.
- 3-Butyn-1-al0 [agri_c] + 0.01 agri_rxn33160_agri_c0_agri_c upper bound [fraction_reaction] + H2O0 [agri_c] + NAD0 [agri_c] <-> 3-Butynoate0 [agri_c] + 0.01 agri_rxn33160_agri_c0_agri_c lower bound [fraction_reaction] + 2 H+0 [agri_c] + NADH0 [agri_c]. 3-Butyn-1-al:NAD+ oxidoreductase (EC 1.2.1.3, 1.1.1.70), encoded by agri_NZ_CP026363_1_1307918_1309393 or agri_NZ_CP026363_1_1495961_1494636 or agri_NZ_CP026363_1_1675019_1676464 or agri_NZ_CP026363_1_2830458_2831888 or agri_NZ_CP026363_1_3147594_3146161 or agri_NZ_CP026363_1_4363158_4361761 or agri_NZ_CP026363_1_5173872_5172328 or agri_NZ_CP026363_1_689578_690978 or agri_NZ_CP026363_1_814504_812999 or agri_NZ_CP026363_1_821965_823377.
- 0.01 agri_rxn38971_agri_c0_agri_c lower bound [fraction_reaction] + H+0 [agri_c] + NADPH0 [agri_c] + 4-Oxobutanoate0 [agri_c] -> 4-Hydroxybutanoate0 [agri_c] + NADP0 [agri_c]. RXN-6903.m.chlamyexp.NADP_NADPH (EC 1.2.1.16), encoded by agri_NZ_CP026363_1_1307918_1309393 or agri_NZ_CP026363_1_1496084_1494684 or agri_NZ_CP026363_1_3147594_3146161 or agri_NZ_CP026363_1_4363158_4361761.
- 0.01 agri_rxn38972_agri_c0_agri_c upper bound [fraction_reaction] + H+0 [agri_c] + NADH0 [agri_c] + 4-Oxobutanoate0 [agri_c] <-> 0.01 agri_rxn38972_agri_c0_agri_c lower bound [fraction_reaction] + NAD0 [agri_c] + 4-Hydroxybutanoate0 [agri_c]. RXN-6903.m.chlamyexp.NAD_NADH (EC 1.2.1.16), encoded by agri_NZ_CP026363_1_1307918_1309393 or agri_NZ_CP026363_1_1496084_1494684 or agri_NZ_CP026363_1_3147594_3146161 or agri_NZ_CP026363_1_4363158_4361761.